One subsystem of 862515.4 (emmamglass/ProbioticsAndWomensHealth), a genome-scale metabolic model of Hoylesella marshii DSM 16973 = JCM 13450: 6 reactions and 3 genes.
The model file names no subsystems; reactions are grouped by the subsystem or pathway that their identifiers have in BiGG, VMH, KEGG or MetaCyc, so a group may be only a fragment of its pathway.
Identifiers like sdj:NCTC13534_00262 are KEGG genes, often of other species, which seem to stand in for this genome's matching genes.

reaction | equation | compartment | EC | gene rule | PMID
rxn03706 | 4-Chlorocatechol + O2 => 5-Chloro-2-hydroxymuconic semialdehyde + H+ | cytosol | 1.13.11.2 | sdj:NCTC13534_00262 | -
4-carboxymethylenebut-2-en-4-olide lactonohydrolase | trans-4-Carboxymethylenebut-2-en-4-olide + H2O <=> Maleylacetate + H+ | cytosol | 3.1.1.45 | agv:OJF2_09850 or thc:TCCBUS3UF1_17280 | -
4-Carboxymethylenebut-2-en-4-olide lactonohydrolase | 4-Carboxymethylenebut-2-en-4-olide + H2O <=> H+ + Maleylacetate | cytosol | 3.1.1.45 | agv:OJF2_09850 or thc:TCCBUS3UF1_17280 | -
4-carboxymethylenebut-2-en-4-olide lactonohydrolase | 2,5-Dichloro-carboxymethylenebut-2-en-4-olide + H2O => 2,5-Dichloro-4-oxohex-2-enedioate + H+ | cytosol | 3.1.1.45 | agv:OJF2_09850 or thc:TCCBUS3UF1_17280 | -
2,3,5-trichlorodienelactone lactonohydrolase | 2,3,5-Trichlorodienelactone + H2O => 2,3,5-Trichloromaleylacetate + H+ | cytosol | 3.1.1.45 | agv:OJF2_09850 or thc:TCCBUS3UF1_17280 | -
Protoanemonin lactonohydrolase | Protoanemonin + H2O <=> cis-Acetylacrylate + H+ | cytosol | 3.1.1.45 | agv:OJF2_09850 or thc:TCCBUS3UF1_17280 | -

Subsystem: Chlorocyclohexane and chlorobenzene degradation